# De Novo Triacylglycerol Biosynthesis TG(18:3(6Z,9Z,12Z)/20:3(8Z,11Z,14Z)/24:0) (SMP0075741, PW076757)

Organism: Bos taurus
Category: Metabolic

## Summary
A triglyceride (TG, triacylglycerol, TAG, or triacylglyceride) is an ester derived from glycerol and three fatty acids. Triglycerides are the main constituents of body fat in humans and other animals, as well as vegetable fat. They are also present in the blood to enable the bidirectional transference of adipose fat and blood glucose from the liver, and are a major component of human skin oils (Wikipedia). De novo biosynthesis of triglycerides is also known as the phosphatidic acid pathway, and it is mainly associated with the liver and adipose tissue. All membrane-localized enzymes are coloured dark green in the image. First, dihydroxyacetone phosphate (or glycerone phosphate) from glycolysis is used by the cytosolic enzyme glycerol-3-phosphate dehydrogenase [NAD(+)] to synthesize sn-glycerol 3-phosphate. Second, the mitochondrial outer membrane enzyme glycerol-3-phosphate acyltransferase esterifies an acyl-group to the sn-1 position of sn-glycerol 3-phosphate to form 1-acyl-sn-glycerol 3-phosphate (lysophosphatidic acid or LPA). The next three steps are localized to the endoplasmic reticulum membrane. The enzyme 1-acyl-sn-glycerol-3-phosphate acyltransferase converts LPA into phosphatidic acid (1,2-diacyl-sn-glycerol 3-phosphate) by esterifying an acyl-group to the sn-2 position of the glycerol backbone. Next, magnesium-dependent phosphatidate phosphatase catalyzes the conversion of phosphatidic acid into diacylglycerol. Last, the enzyme diacylglycerol O-acyltransferase synthesizes triacylglycerol from diacylglycerol and a fatty acyl-CoA.

## Proteins
Glycerol-3-phosphate dehydrogenase [NAD(+)], cytoplasmic (GPD1, Q5EA88); Dihydroxyacetone phosphate acyltransferase (GNPAT, A4IF87); Lipin 1 (LPIN1, E1BPE8); Diacylglycerol O-acyltransferase 1 (DGAT1, Q8MK44); 1-acyl-sn-glycerol-3-phosphate acyltransferase alpha (AGPAT1, Q95JH2)

## Metabolites
Coenzyme A; DG(18:3(6Z,9Z,12Z)/20:3(8Z,11Z,14Z)/0:0); Dihomo-gamma-Linolenoyl-CoA; Dihydroxyacetone phosphate; Glycerol 3-phosphate; Hydrogen Ion; LPA(18:3(6Z,9Z,12Z)/0:0); NAD; NADH; PA(18:3(6Z,9Z,12Z)/20:3(8Z,11Z,14Z)); Phosphate; TG(18:3(6Z,9Z,12Z)/20:3(8Z,11Z,14Z)/24:0); Tetracosanoyl-CoA; Water; gamma-Linolenoyl-CoA

## Reactions
1. NADH + Dihydroxyacetone phosphate + Hydrogen Ion => NAD + Glycerol 3-phosphate; enzyme: Glycerol-3-phosphate dehydrogenase [NAD(+)], cytoplasmic (GPD1)
2. gamma-Linolenoyl-CoA + Glycerol 3-phosphate => Coenzyme A + LPA(18:3(6Z,9Z,12Z)/0:0); enzyme: Dihydroxyacetone phosphate acyltransferase (GNPAT)
3. Transport: LPA(18:3(6Z,9Z,12Z)/0:0) [Mitochondrial Outer Membrane] => LPA(18:3(6Z,9Z,12Z)/0:0) [Endoplasmic Reticulum Membrane]
4. Dihomo-gamma-Linolenoyl-CoA + LPA(18:3(6Z,9Z,12Z)/0:0) => Coenzyme A + PA(18:3(6Z,9Z,12Z)/20:3(8Z,11Z,14Z)); enzyme: 1-acyl-sn-glycerol-3-phosphate acyltransferase alpha (AGPAT1)
5. PA(18:3(6Z,9Z,12Z)/20:3(8Z,11Z,14Z)) + Water => DG(18:3(6Z,9Z,12Z)/20:3(8Z,11Z,14Z)/0:0) + Phosphate; enzyme: Lipin 1 (LPIN1)
6. Tetracosanoyl-CoA + DG(18:3(6Z,9Z,12Z)/20:3(8Z,11Z,14Z)/0:0) => Coenzyme A + TG(18:3(6Z,9Z,12Z)/20:3(8Z,11Z,14Z)/24:0); enzyme: Diacylglycerol O-acyltransferase 1 (DGAT1)

## Linked pathways
Glycolysis via Dihydroxyacetone phosphate